Organism: Escherichia coli
Category: Metabolic

Summary:
Phospholipids are membrane components in E. coli. The major phospholipids of E. coli are phosphatidylethanolamine, phosphatidylglycerol and cardiolipin. All phospholipids contain sn-glycerol-3-phosphate esterified with fatty acids at the sn-1 and sn-2 positions. The reaction starts from a glycerone phosphate (dihydroxyacetone phosphate) produced in glycolysis. The glycerone phosphate is transformed to a sn-glycerol 3-phosphate (glycerol 3 phosphate) by NADPH driven glycerol-3-phosphate dehydrogenase. Sn-glycerol 3-phosphate is transformed to a 1-acyl-sn-glycerol 3-phosphate(1-oleyl-2-lyso-phosphatidate , 1-palmitoylglycerol 3-phosphate , 1-stearoyl-sn-glycerol 3-phosphate). This can be achieve by a sn-glycerol-3-phosphate 1-0-acyltransferase that interacts either with a long-chain acyl-CoA or with an acyl-[acp]. The 1-acyl-sn-glycerol 3-phosphate is transformed into a 1,2-diacyl-sn-glycerol 3-phosphate through a 1-acylglycerol-3-phosphate O-acyltransferase. This compound is then converted into a CPD-diacylglycerol through a CTP (phosphatidate cytididyltransferase. CPD-diacylglycerol can be transformed either to a L-1-phosphatidylserine or a L-1-phosphatidylglycerol-phosphate through a phosphatidylserine synthase or a phosphatidylglycerophosphate synthase respectively. The L-1-phosphatidylserine transforms into L-1-phosphatidylethanolamine through a phosphatidylserine decarboxylase, o the other hand L-1-phosphatidylglycerol-phosphate gets transformed into a L-1-phosphatidyl-glycerol through a phosphatidylglycerophosphatase. These 2 products combines produce a cardiolipin and a ethanolamine. The L-1 phosphatidyl-glycerol can also interact with cardiolipin synthase resulting in a glycerol and a cardiolipin.

References:
PMID 26443744

Pathway: Phospholipid Biosynthesis CL(14:1(11Z)/20:1(13Z)/14:1(11Z)/20:1(13Z)) (PW755106)